Alanine, aspartate and glutamate metabolism in Alistipes onderdonkii WAL 8169 = DSM 19147
Subsystem of . (ModelSEED/MicrobiomeNotebooks), a genome-scale metabolic model of Alistipes onderdonkii WAL 8169 = DSM 19147. It holds 16 reactions and 24 genes.
The model file names no subsystems; reactions are grouped by the subsystem or pathway that their identifiers have in BiGG, VMH, KEGG or MetaCyc, so a group may be only a fragment of its pathway.

reaction | equation | compartment | EC | gene rule | PMID
rxn00113_c0: Carbon-dioxide:ammonia ligase (ADP-forming,carbamate-phosphorylating) | H2O + 2 ATP + CO2 + NH3 → 2 ADP + Phosphate + 3 H+ + Carbamoylphosphate | cytosol | 6.3.4.16, 6.3.4.16- | EMIPPF_11250 | -
rxn00278_c0: L-Alanine:NAD+ oxidoreductase (deaminating) | H2O + NAD + L-Alanine ⇌ NADH + NH3 + Pyruvate + H+ | cytosol | 1.4.1.1 | EMIPPF_00485 | -
rxn00508_c0: Succinate-semialdehyde:NAD+ oxidoreductase | 4-Oxobutanoate + H2O + NAD → NADH + Succinate + 2 H+ | cytosol | 1.2.1.16, 1.2.1.24 | - | -
rxn00262_c0: L-Aspartic acid:oxygen oxidoreductase (deaminating) | H2O + O2 + L-Aspartate → NH3 + H2O2 + Oxaloacetate | cytosol | 1.4.3.16, 1.4.3.2 | EMIPPF_09155 | -
rxn00260_c0: L-Aspartate:2-oxoglutarate aminotransferase | 2-Oxoglutarate + L-Aspartate ⇌ L-Glutamate + Oxaloacetate | cytosol | 2.6.1.1 | EMIPPF_03495 or EMIPPF_09965 or EMIPPF_14770 or EMIPPF_14770 | -
rxn00555_c0: L-glutamine:D-fructose-6-phosphate isomerase (deaminating) | L-Glutamine + D-fructose-6-phosphate ⇌ L-Glutamate + D-Glucosamine phosphate | cytosol | 2.6.1.16 | EMIPPF_14990 | -
rxn00187_c0: L-Glutamate:ammonia ligase (ADP-forming) | ATP + NH3 + L-Glutamate → ADP + Phosphate + L-Glutamine + H+ | cytosol | 6.3.1.2 | EMIPPF_01930 or EMIPPF_01930 | -
rxn00416_c0: L-aspartate:L-glutamine amido-ligase (AMP-forming) | H2O + ATP + L-Aspartate + L-Glutamine → PPi + AMP + L-Glutamate + 2 H+ + L-Asparagine | cytosol | 6.3.5.4 | EMIPPF_04600 or EMIPPF_07430 | -
rxn00184_c0: L-Glutamate:NADP+ oxidoreductase (deaminating) | H2O + NADP + L-Glutamate ⇌ NADPH + NH3 + 2-Oxoglutarate + H+ | cytosol | 1.4.1.3, 1.4.1.4 | EMIPPF_02235 or EMIPPF_03810 or EMIPPF_01910 or EMIPPF_12910 | -
rxn00085_c0: L-Glutamate:NADP+ oxidoreductase (transaminating) | NADP + 2 L-Glutamate ⇌ NADPH + 2-Oxoglutarate + L-Glutamine + H+ | cytosol | 1.4.1.13 | EMIPPF_01910 or EMIPPF_12910 | -
rxn00189_c0: L-Glutamine amidohydrolase | H2O + L-Glutamine → NH3 + L-Glutamate | cytosol | 3.5.1.2, 3.5.1.38, 6.3.5.4 | EMIPPF_13120 and (EMIPPF_02225 or EMIPPF_11090) and EMIPPF_02460 and EMIPPF_02455 | -
rxn00194_c0: L-glutamate 1-carboxy-lyase (4-aminobutanoate-forming) | L-Glutamate + H+ → CO2 + GABA | cytosol | 4.1.1.15 | EMIPPF_13355 | -
rxn00342_c0: L-Asparagine amidohydrolase | H2O + L-Asparagine → NH3 + L-Aspartate | cytosol | 3.5.1.1, 3.5.1.38 | EMIPPF_06670 | -
rxn01434_c0: L-Citrulline:L-aspartate ligase (AMP-forming) | ATP + L-Aspartate + Citrulline → PPi + AMP + 2 H+ + L-Argininosuccinate | cytosol | 6.3.4.5 | EMIPPF_05430 | -
rxn00802_c0: 2-(Nomega-L-arginino)succinate arginine-lyase (fumarate-forming) | L-Argininosuccinate ⇌ L-Arginine + Fumarate | cytosol | 4.3.2.1 | EMIPPF_05460 | -
rxn00347_c0: L-Aspartate ammonia-lyase | L-Aspartate ⇌ NH3 + Fumarate | cytosol | 3.5.1.38, 4.3.1.1 | EMIPPF_15965 | -